# Metabolic pathways - Methanococcoides burtonii (part 3 of 4)
KEGG pathway mbu01100
Organism: Methanococcoides burtonii (Prokaryotes > Archaea > Methanobacteriota > Methanococcoides)
Projected from a reference pathway through KEGG orthologs, so not all of it need apply to this organism.

## Methionine biosynthesis, aspartate => homoserine => methionine (module M00017, partly present)
Step 5: O-Succinyl-L-homoserine <=> L-Cystathionine. Reaction R03260. No gene is listed for this step.
Step 6: From the product of step 3: L-Homoserine <=> O-Phospho-L-homoserine. Reaction R01771. No gene is listed for this step.
Step 7: O-Phospho-L-homoserine <=> L-Cystathionine. Reaction R13363. No gene is listed for this step.
Step 8: L-Cystathionine <=> L-Homocysteine. Reaction R01286. No gene is listed for this step.
Step 9: L-Homocysteine <=> L-Methionine. 5-Methyltetrahydropteroyltri-L-glutamate + L-Homocysteine <=> Tetrahydropteroyltri-L-glutamate + L-Methionine (R04405, EC 2.1.1.14). Catalysed by 5-methyltetrahydropteroyltriglutamate--homocysteine methyltransferase: Mbur_1754.

## Coenzyme A biosynthesis, archaea, 2-oxoisovalerate => 4-phosphopantoate => CoA (module M00914, partly present)
Step 1: 3-Methyl-2-oxobutanoic acid <=> 2-Dehydropantoate. Reaction R01226. No gene is listed for this step.
Step 2: 2-Dehydropantoate <=> (R)-Pantoate. Reaction R02472. No gene is listed for this step.
Step 3: (R)-Pantoate <=> (R)-4-Phosphopantoate. ATP + (R)-Pantoate <=> ADP + (R)-4-Phosphopantoate (R09378, EC 2.7.1.169). Catalysed by pantoate kinase: Mbur_1186.
Step 4: (R)-4-Phosphopantoate <=> D-4'-Phosphopantothenate. ATP + (R)-4-Phosphopantoate + beta-Alanine <=> AMP + Diphosphate + D-4'-Phosphopantothenate (R09379, EC 6.3.2.36). Catalysed by 4-phosphopantoate---beta-alanine ligase: Mbur_1184.
Step 5: D-4'-Phosphopantothenate <=> (R)-4'-Phosphopantothenoyl-L-cysteine. CTP + D-4'-Phosphopantothenate + L-Cysteine <=> CMP + Diphosphate + (R)-4'-Phosphopantothenoyl-L-cysteine (R04231, EC 6.3.2.5). Catalysed by phosphopantothenoylcysteine decarboxylase / phosphopantothenate---cysteine ligase: coaBC (Mbur_1187).
Step 6: (R)-4'-Phosphopantothenoyl-L-cysteine <=> Pantetheine 4'-phosphate. (R)-4'-Phosphopantothenoyl-L-cysteine <=> Pantetheine 4'-phosphate + CO2 (R03269, EC 4.1.1.36). Catalysed by phosphopantothenoylcysteine decarboxylase / phosphopantothenate---cysteine ligase: coaBC.
Step 7: Pantetheine 4'-phosphate <=> Dephospho-CoA. ATP + Pantetheine 4'-phosphate <=> Diphosphate + Dephospho-CoA (R03035, EC 2.7.7.3). Catalysed by pantetheine-phosphate adenylyltransferase: Mbur_2031.
Step 8: Dephospho-CoA <=> CoA. GTP + Dephospho-CoA <=> GDP + CoA (R12608, EC 2.7.1.237). Catalysed by GTP-dependent dephospho-CoA kinase: Mbur_2282.

## Shikimate pathway, phosphoenolpyruvate + erythrose-4P => chorismate (module M00022, partly present)
Step 1: Phosphoenolpyruvate + D-Erythrose 4-phosphate <=> 2-Dehydro-3-deoxy-D-arabino-heptonate 7-phosphate. Reaction R01826. No gene is listed for this step.
Step 2: 2-Dehydro-3-deoxy-D-arabino-heptonate 7-phosphate <=> 3-Dehydroquinate. Reaction R03083. No gene is listed for this step.
Step 3: 3-Dehydroquinate <=> 3-Dehydroshikimate. 3-Dehydroquinate <=> 3-Dehydroshikimate + H2O (R03084, EC 4.2.1.10). Catalysed by 3-dehydroquinate dehydratase I: aroD (Mbur_1999).
Step 4: 3-Dehydroshikimate <=> Shikimate. Shikimate + NADP+ <=> 3-Dehydroshikimate + NADPH + H+ (R02413, EC 1.1.1.25). Catalysed by shikimate dehydrogenase: aroE (Mbur_1998).
Step 5: Shikimate <=> Shikimate 3-phosphate. ATP + Shikimate <=> ADP + Shikimate 3-phosphate (R02412, EC 2.7.1.71). Catalysed by shikimate kinase: aroK (Mbur_0827), aroK (Mbur_0875).
Step 6: Shikimate 3-phosphate <=> 5-O-(1-Carboxyvinyl)-3-phosphoshikimate. Phosphoenolpyruvate + Shikimate 3-phosphate <=> Orthophosphate + 5-O-(1-Carboxyvinyl)-3-phosphoshikimate (R03460, EC 2.5.1.19). Catalysed by 3-phosphoshikimate 1-carboxyvinyltransferase: Mbur_1078.
Step 7: 5-O-(1-Carboxyvinyl)-3-phosphoshikimate <=> Chorismate. 5-O-(1-Carboxyvinyl)-3-phosphoshikimate <=> Chorismate + Orthophosphate (R01714, EC 4.2.3.5). Catalysed by chorismate synthase: aroC (Mbur_1012).

## Pyrimidine deoxyribonucleotide biosynthesis, UDP => dTTP (module M00938, partly present)
Step 1: UDP <=> dUDP. Reaction R02018. No gene is listed for this step.
Step 2: dUDP <=> dUTP. ATP + dUDP <=> ADP + dUTP (R02331, EC 2.7.4.6). Catalysed by nucleoside-diphosphate kinase: Mbur_0222.
Step 3: dUTP <=> dUMP. dUTP + H2O <=> dUMP + Diphosphate (R02100, EC 3.6.1.23). Catalysed by dUTP diphosphatase: Mbur_0910.
Step 4: dUMP <=> dTMP. dUMP + 5,10-Methylenetetrahydrofolate <=> Dihydrofolate + dTMP (R02101, EC 2.1.1.45). Catalysed by thymidylate synthase: Mbur_1079.
Step 5: dTMP <=> dTDP. ATP + dTMP <=> ADP + dTDP (R02094, EC 2.7.4.9). Catalysed by dTMP kinase: Mbur_1673.
Step 6: dTDP <=> dTTP. ATP + dTDP <=> ADP + dTTP (R02093, EC 2.7.4.6). Catalysed by nucleoside-diphosphate kinase: Mbur_0222.

## Riboflavin biosynthesis, fungi, GTP => riboflavin/FMN/FAD (module M00911, partly present)
Step 1: GTP <=> 2,5-Diamino-6-(5-phospho-D-ribosylamino)pyrimidin-4(3H)-one. Reaction R00425. No gene is listed for this step.
Step 2: 2,5-Diamino-6-(5-phospho-D-ribosylamino)pyrimidin-4(3H)-one => 2,5-Diamino-6-(5-phospho-D-ribitylamino)pyrimidin-4(3H)-one. 2,5-Diamino-6-(5-phospho-D-ribosylamino)pyrimidin-4(3H)-one + NADH + H+ <=> 2,5-Diamino-6-(5-phospho-D-ribitylamino)pyrimidin-4(3H)-one + NAD+ (R09375, EC 1.1.1.302). Catalysed by 2,5-diamino-6-(ribosylamino)-4(3H)-pyrimidinone 5'-phosphate reductase: Mbur_2352. Alternatively: 2,5-Diamino-6-(5-phospho-D-ribosylamino)pyrimidin-4(3H)-one + NADPH + H+ <=> 2,5-Diamino-6-(5-phospho-D-ribitylamino)pyrimidin-4(3H)-one + NADP+ (R09376, EC 1.1.1.302). Catalysed by 2,5-diamino-6-(ribosylamino)-4(3H)-pyrimidinone 5'-phosphate reductase: Mbur_2352.
Step 3: 2,5-Diamino-6-(5-phospho-D-ribitylamino)pyrimidin-4(3H)-one <=> 5-Amino-6-(5'-phospho-D-ribitylamino)uracil. Reaction R09377. No gene is listed for this step.
Step 4: 5-Amino-6-(5'-phospho-D-ribitylamino)uracil <=> 5-Amino-6-(1-D-ribitylamino)uracil. Reaction R07280. No gene is listed for this step.
Step 5: New starting compound: D-Ribulose 5-phosphate <=> L-3,4-Dihydroxybutan-2-one 4-phosphate. D-Ribulose 5-phosphate <=> L-3,4-Dihydroxybutan-2-one 4-phosphate + Formate (R07281, EC 4.1.99.12). Catalysed by 3,4-dihydroxy 2-butanone 4-phosphate synthase: Mbur_1723.
Step 6: 5-Amino-6-(1-D-ribitylamino)uracil + L-3,4-Dihydroxybutan-2-one 4-phosphate <=> 6,7-Dimethyl-8-(D-ribityl)lumazine. 5-Amino-6-(1-D-ribitylamino)uracil + L-3,4-Dihydroxybutan-2-one 4-phosphate <=> 6,7-Dimethyl-8-(D-ribityl)lumazine + 2 H2O + Orthophosphate (R04457, EC 2.5.1.78). Catalysed by 6,7-dimethyl-8-ribityllumazine synthase: ribH (Mbur_0429).
Step 7: 6,7-Dimethyl-8-(D-ribityl)lumazine <=> Riboflavin. 2 6,7-Dimethyl-8-(D-ribityl)lumazine <=> Riboflavin + 5-Amino-6-(1-D-ribitylamino)uracil (R00066, EC 2.5.1.9). Catalysed by riboflavin synthase: Mbur_0515.
Step 8: Riboflavin <=> FMN. Reaction R00549. No gene is listed for this step.
Step 9: FMN <=> FAD. ATP + FMN <=> Diphosphate + FAD (R00161, EC 2.7.7.2). Catalysed by FAD synthetase: Mbur_0427.

## Methanofuran biosynthesis (module M00935, partly present)
Step 1: D-Glyceraldehyde 3-phosphate <=> (5-Formylfuran-3-yl)methyl phosphate. (5-Formylfuran-3-yl)methyl phosphate + Orthophosphate + 2 H2O <=> 2 D-Glyceraldehyde 3-phosphate (R10935, EC 4.2.3.153). Catalysed by (5-formylfuran-3-yl)methyl phosphate synthase: Mbur_1676.
Step 2: (5-Formylfuran-3-yl)methyl phosphate <=> [5-(Aminomethyl)furan-3-yl]methyl phosphate. Reaction R11038. No gene is listed for this step.
Step 3: [5-(Aminomethyl)furan-3-yl]methyl phosphate <=> [5-(Aminomethyl)furan-3-yl]methyl diphosphate. [5-(Aminomethyl)furan-3-yl]methyl phosphate + ATP <=> [5-(Aminomethyl)furan-3-yl]methyl diphosphate + ADP (R11039, EC 2.7.4.31). Catalysed by 5-(aminomethyl)-3-furanmethanol phosphate kinase: Mbur_1317.
Step 4: New starting compound: L-Tyrosine <=> Tyramine. L-Tyrosine <=> Tyramine + CO2 (R00736, EC 4.1.1.25). Catalysed by tyrosine decarboxylase / aspartate 1-decarboxylase: Mbur_1732.
Step 5: Tyramine <=> gamma-Glutamyltyramine. ATP + Tyramine + L-Glutamate <=> ADP + Orthophosphate + gamma-Glutamyltyramine (R10902, EC 6.3.4.24). Catalysed by tyramine---L-glutamate ligase: Mbur_1315.
Step 6: [5-(Aminomethyl)furan-3-yl]methyl diphosphate + gamma-Glutamyltyramine <=> (4-{4-[2-(gamma-L-Glutamylamino)ethyl]phenoxymethyl}furan-2-yl)methanamine. [5-(Aminomethyl)furan-3-yl]methyl diphosphate + gamma-Glutamyltyramine <=> (4-{4-[2-(gamma-L-Glutamylamino)ethyl]phenoxymethyl}furan-2-yl)methanamine + Diphosphate (R11040, EC 2.5.1.131). Catalysed by (4-(4-[2-(gamma-L-glutamylamino)ethyl]phenoxymethyl)furan-2-yl)methanamine synthase: Mbur_1316.

## Deoxyribonucleotide biosynthesis, ADP/GDP/CDP/UDP => dATP/dGTP/dCTP/dUTP (module M00053, partly present)
Step 1: ADP <=> dADP. Reaction R02017. No gene is listed for this step.
Step 2: dADP <=> dATP. ATP + dADP <=> ADP + dATP (R01137, EC 2.7.4.6). Catalysed by nucleoside-diphosphate kinase: Mbur_0222.
Step 3: New starting compound: GDP <=> dGDP. Reaction R02019. No gene is listed for this step.
Step 4: dGDP <=> dGTP. ATP + dGDP <=> ADP + dGTP (R01857, EC 2.7.4.6). Catalysed by nucleoside-diphosphate kinase: Mbur_0222.
Step 5: New starting compound: CDP <=> dCDP. Reaction R02024. No gene is listed for this step.
Step 6: dCDP <=> dCTP. ATP + dCDP <=> ADP + dCTP (R02326, EC 2.7.4.6). Catalysed by nucleoside-diphosphate kinase: Mbur_0222.
Step 7: New starting compound: UDP <=> dUDP. Reaction R02018. No gene is listed for this step.
Step 8: dUDP <=> dUTP. Reaction R02331 (Mbur_0222), as in step 2 of module M00938.

## Phenylalanine biosynthesis, chorismate => phenylpyruvate => phenylalanine (module M00024, partly present)
Step 1: Chorismate <=> Prephenate (R01715, EC 5.4.99.5). Catalysed by chorismate mutase: aroQ (Mbur_0876).
Step 2: Prephenate <=> Phenylpyruvate. Prephenate <=> Phenylpyruvate + H2O + CO2 (R01373, EC 4.2.1.51). Catalysed by prephenate dehydratase: Mbur_0806.
Step 3: Phenylpyruvate <=> L-Phenylalanine. L-Phenylalanine + 2-Oxoglutarate <=> Phenylpyruvate + L-Glutamate (R00694, EC 2.6.1.1, 2.6.1.9). Catalysed by aspartate aminotransferase: Mbur_0428, Mbur_1888; histidinol-phosphate aminotransferase: hisC.

## Tyrosine biosynthesis, chorismate => HPP => tyrosine (module M00025, partly present)
Step 1: Chorismate <=> Prephenate. Reaction R01715 (aroQ), as in step 1 of module M00024.
Step 2: Prephenate <=> 3-(4-Hydroxyphenyl)pyruvate. Prephenate + NAD+ <=> 3-(4-Hydroxyphenyl)pyruvate + CO2 + NADH + H+ (R01728, EC 1.3.1.12). Catalysed by prephenate dehydrogenase: Mbur_1997.
Step 3: 3-(4-Hydroxyphenyl)pyruvate <=> L-Tyrosine. L-Tyrosine + 2-Oxoglutarate <=> 3-(4-Hydroxyphenyl)pyruvate + L-Glutamate (R00734, EC 2.6.1.1, 2.6.1.9). Catalysed by aspartate aminotransferase: Mbur_0428, Mbur_1888; histidinol-phosphate aminotransferase: hisC.

## Guanine ribonucleotide biosynthesis, IMP => GDP,GTP (module M00050, partly present)
Step 1: IMP <=> Xanthosine 5'-phosphate. Reaction R01130. No gene is listed for this step.
Step 2: Xanthosine 5'-phosphate <=> GMP. ATP + Xanthosine 5'-phosphate + Ammonia <=> AMP + Diphosphate + GMP (R01230, EC 6.3.5.2). Catalysed by GMP synthase (glutamine-hydrolysing): Mbur_0058, Mbur_2002. Alternatively: ATP + Xanthosine 5'-phosphate + L-Glutamine + H2O <=> AMP + Diphosphate + GMP + L-Glutamate (R01231, EC 6.3.5.2). Catalysed by GMP synthase (glutamine-hydrolysing): Mbur_0058, Mbur_2002.
Step 3: GMP <=> GDP. Reaction R00332. No gene is listed for this step.
Step 4: GDP <=> GTP. ATP + GDP <=> ADP + GTP (R00330, EC 2.7.4.6). Catalysed by nucleoside-diphosphate kinase: Mbur_0222.

## C1-unit interconversion, prokaryotes (module M00140, partly present)
Step 1: Tetrahydrofolate <=> 5,10-Methylenetetrahydrofolate. 5,10-Methylenetetrahydrofolate + Glycine + H2O <=> Tetrahydrofolate + L-Serine (R00945, EC 2.1.2.1). Catalysed by glycine hydroxymethyltransferase: Mbur_1813.
Step 2: 5,10-Methylenetetrahydrofolate <=> 5,10-Methenyltetrahydrofolate. 5,10-Methylenetetrahydrofolate + NADP+ <=> 5,10-Methenyltetrahydrofolate + NADPH (R01220, EC 1.5.1.5). Catalysed by methylenetetrahydrofolate dehydrogenase (NADP+) / methenyltetrahydrofolate cyclohydrolase: folD (Mbur_1814).
Step 3: 5,10-Methenyltetrahydrofolate <=> 10-Formyltetrahydrofolate. 5,10-Methenyltetrahydrofolate + H2O <=> 10-Formyltetrahydrofolate + H+ (R01655, EC 3.5.4.9). Catalysed by methylenetetrahydrofolate dehydrogenase (NADP+) / methenyltetrahydrofolate cyclohydrolase: folD.
Step 4: 10-Formyltetrahydrofolate <=> Tetrahydrofolate. Reaction R00943. No gene is listed for this step.

## Thiamine salvage pathway, HMP/HET => TMP (module M00899, partly present)
Step 1: 5-(2-Hydroxyethyl)-4-methylthiazole <=> 4-Methyl-5-(2-phosphooxyethyl)thiazole. Reaction R04448. No gene is listed for this step.
Step 2: New starting compound: 4-Amino-5-hydroxymethyl-2-methylpyrimidine <=> 4-Amino-2-methyl-5-(phosphooxymethyl)pyrimidine. ATP + 4-Amino-5-hydroxymethyl-2-methylpyrimidine <=> ADP + 4-Amino-2-methyl-5-(phosphooxymethyl)pyrimidine (R03471, EC 2.7.1.49). Catalysed by hydroxymethylpyrimidine kinase / phosphomethylpyrimidine kinase / thiamine-phosphate diphosphorylase: thiD.
Step 3: 4-Amino-2-methyl-5-(phosphooxymethyl)pyrimidine <=> 4-Amino-5-hydroxymethyl-2-methylpyrimidine diphosphate. Reaction R04509 (thiD), as in step 4 of module M00896.
Step 4: 4-Amino-5-hydroxymethyl-2-methylpyrimidine diphosphate + 4-Methyl-5-(2-phosphooxyethyl)thiazole <=> Thiamin monophosphate. 4-Amino-5-hydroxymethyl-2-methylpyrimidine diphosphate + 4-Methyl-5-(2-phosphooxyethyl)thiazole <=> Diphosphate + Thiamin monophosphate (R03223, EC 2.5.1.3). Catalysed by hydroxymethylpyrimidine kinase / phosphomethylpyrimidine kinase / thiamine-phosphate diphosphorylase: thiD.

## UDP-GalNAc biosynthesis, Fru-6P => UDP-GalNAc (module M01002, partly present)
Step 1: D-Fructose 6-phosphate <=> D-Glucosamine 6-phosphate. Reaction R00768 (Mbur_2343), as in step 1 of module M00909.
Step 2: D-Glucosamine 6-phosphate <=> D-Galactosamine 6-phosphate. Reaction R12220. No gene is listed for this step.
Step 3: D-Galactosamine 6-phosphate <=> alpha-D-Galactosamine 1-phosphate. Reaction R12221. No gene is listed for this step.
Step 4: alpha-D-Galactosamine 1-phosphate <=> N-Acetyl-alpha-D-galactosamine 1-phosphate. Acetyl-CoA + alpha-D-Galactosamine 1-phosphate <=> CoA + N-Acetyl-alpha-D-galactosamine 1-phosphate (R12242, EC 2.3.1.276). Catalysed by UDP-N-acetylglucosamine diphosphorylase / glucose-1-phosphate thymidylyltransferase / UDP-N-acetylgalactosamine diphosphorylase / glucosamine-1-phosphate N-acetyltransferase / galactosamine-1-phosphate N-acetyltransferase: glmU.
Step 5: N-Acetyl-alpha-D-galactosamine 1-phosphate <=> UDP-N-acetyl-D-galactosamine. UTP + N-Acetyl-alpha-D-galactosamine 1-phosphate <=> Diphosphate + UDP-N-acetyl-D-galactosamine (R10183, EC 2.7.7.83). Catalysed by UDP-N-acetylglucosamine diphosphorylase / glucose-1-phosphate thymidylyltransferase / UDP-N-acetylgalactosamine diphosphorylase / glucosamine-1-phosphate N-acetyltransferase / galactosamine-1-phosphate N-acetyltransferase: glmU.

## Serine biosynthesis, glycerate-3P => serine (module M00020, partly present)
Step 1: 3-Phospho-D-glycerate <=> 3-Phosphonooxypyruvate. 3-Phospho-D-glycerate + NAD+ <=> 3-Phosphonooxypyruvate + NADH + H+ (R01513, EC 1.1.1.95). Catalysed by D-3-phosphoglycerate dehydrogenase / 2-oxoglutarate reductase: serA (Mbur_2385).
Step 2: 3-Phosphonooxypyruvate <=> O-Phospho-L-serine. Reaction R04173. No gene is listed for this step.
Step 3: O-Phospho-L-serine <=> L-Serine. O-Phospho-L-serine + H2O <=> L-Serine + Orthophosphate (R00582, EC 3.1.3.3). Catalysed by phosphoserine phosphatase: Mbur_0935.

## Methionine degradation (module M00035, partly present)
Step 1: L-Methionine <=> S-Adenosyl-L-methionine. Orthophosphate + Diphosphate + S-Adenosyl-L-methionine <=> ATP + L-Methionine + H2O (R00177, EC 2.5.1.6). Catalysed by S-adenosylmethionine synthetase: Mbur_1330.
Step 2: S-Adenosyl-L-methionine <=> S-Adenosyl-L-homocysteine. S-Adenosyl-L-methionine + DNA cytosine <=> S-Adenosyl-L-homocysteine + 5-Methylcytosine in DNA (R04858, EC 2.1.1.37). Catalysed by DNA (cytosine-5)-methyltransferase 1: Mbur_1539.
Step 3: S-Adenosyl-L-homocysteine <=> L-Homocysteine. Reaction R00192. No gene is listed for this step.
Step 4: L-Serine + L-Homocysteine <=> L-Cystathionine. Reaction R01290. No gene is listed for this step.

## Polyamine biosynthesis, arginine => agmatine => putrescine => spermidine (module M00133, partly present)
Step 1: L-Arginine <=> Agmatine. L-Arginine <=> Agmatine + CO2 (R00566, EC 4.1.1.19). Catalysed by arginine decarboxylase: Mbur_1870.
Step 2: Agmatine <=> Putrescine. Agmatine + H2O <=> Putrescine + Urea (R01157, EC 3.5.3.11). Catalysed by agmatinase: Mbur_1896.
Step 3: New starting compound: S-Adenosyl-L-methionine <=> S-Adenosylmethioninamine. Reaction R00178. No gene is listed for this step.
Step 4: S-Adenosylmethioninamine + Putrescine <=> Spermidine. Reaction R01920. No gene is listed for this step.

## UDP-Glc biosynthesis, Glc => UDP-Glc (module M00549, partly present)
Step 1: alpha-D-Glucose <=> alpha-D-Glucose 6-phosphate. Reaction R01786 or R02189. No gene is listed for this step.
Step 2: alpha-D-Glucose 6-phosphate <=> D-Glucose 1-phosphate. D-Glucose 1-phosphate <=> alpha-D-Glucose 6-phosphate (R00959, EC 5.4.2.2). Catalysed by phosphomannomutase / phosphoglucomutase: Mbur_2115.
Step 3: D-Glucose 1-phosphate <=> UDP-glucose. UTP + D-Glucose 1-phosphate <=> Diphosphate + UDP-glucose (R00289, EC 2.7.7.9). Catalysed by UTP--glucose-1-phosphate uridylyltransferase: Mbur_1612.

## Galactose degradation, Leloir pathway, galactose => alpha-D-glucose-1P (module M00632, partly present)
Step 1: D-Galactose <=> alpha-D-Galactose. Reaction R10619. No gene is listed for this step.
Step 2: alpha-D-Galactose <=> alpha-D-Galactose 1-phosphate. Reaction R01092. No gene is listed for this step.
Step 3: alpha-D-Galactose 1-phosphate + UDP-glucose <=> UDP-alpha-D-galactose + D-Glucose 1-phosphate. UDP-glucose + alpha-D-Galactose 1-phosphate <=> D-Glucose 1-phosphate + UDP-alpha-D-galactose (R00955, EC 2.7.7.12). Catalysed by UDPglucose--hexose-1-phosphate uridylyltransferase: Mbur_0434.
Step 4: UDP-alpha-D-galactose <=> UDP-glucose. UDP-glucose <=> UDP-alpha-D-galactose (R00291, EC 5.1.3.2). Catalysed by UDP-glucose 4-epimerase: Mbur_1582, Mbur_1597, Mbur_2024, Mbur_2037.

## Heme biosynthesis, archaea, siroheme => heme (module M00847, partly present)
Step 1: Siroheme <=> 12,18-Didecarboxysiroheme. Siroheme <=> 12,18-Didecarboxysiroheme + 2 CO2 (R12000, EC 4.1.1.111). Catalysed by siroheme decarboxylase: Mbur_1231, Mbur_1232.
Step 2: 12,18-Didecarboxysiroheme <=> Fe-coproporphyrin III. Reaction R12001. No gene is listed for this step.
Step 3: Fe-coproporphyrin III <=> Heme. Fe-coproporphyrin III + 2 S-Adenosyl-L-methionine <=> Heme + 2 CO2 + 2 5'-Deoxyadenosine + 2 L-Methionine (R12002, EC 1.3.98.6). Catalysed by AdoMet-dependent heme synthase: Mbur_1233.

## Guanine ribonucleotide degradation, GMP => Urate (module M00959, partly present)
Step 1: GMP <=> Guanosine. GMP + H2O <=> Guanosine + Orthophosphate (R01227, EC 3.1.3.5). Catalysed by 5'/3'-nucleotidase: surE (Mbur_2188).
Step 2: Guanosine <=> Guanine. Reaction R02147. No gene is listed for this step.
Step 3: Guanine <=> Xanthine. Guanine + H2O <=> Xanthine + Ammonia (R01676, EC 3.5.4.3). Catalysed by guanine deaminase: Mbur_0215.
Step 4: Xanthine <=> Urate. Reaction R02103 or R02107. No gene is listed for this step.

## CDP-Abe biosynthesis, Glc-1P => CDP-Abe (module M01030, partly present)
Step 1: D-Glucose 1-phosphate <=> CDP-glucose. CTP + D-Glucose 1-phosphate <=> Diphosphate + CDP-glucose (R00956, EC 2.7.7.33). Catalysed by glucose-1-phosphate cytidylyltransferase: rfbF (Mbur_1605).
Step 2: CDP-glucose <=> CDP-4-dehydro-6-deoxy-D-glucose. CDP-glucose <=> CDP-4-dehydro-6-deoxy-D-glucose + H2O (R02426, EC 4.2.1.45). Catalysed by CDP-glucose 4,6-dehydratase: Mbur_1603.
Step 3: CDP-4-dehydro-6-deoxy-D-glucose <=> CDP-4-dehydro-3,6-dideoxy-D-glucose. Reaction R03391 or R03392. No gene is listed for this step.
Step 4: CDP-4-dehydro-3,6-dideoxy-D-glucose <=> CDP-abequose. Reaction R08711. No gene is listed for this step.

## CMP-Leg5Ac7Ac biosynthesis, UDP-BacNAc4NAc => CMP-Leg5Ac7Ac (module M01011, partly present)
Step 1: UDP-N,N'-diacetylbacillosamine <=> 2,4-Diacetamido-2,4,6-trideoxy-D-mannopyranose. UDP-N,N'-diacetylbacillosamine + H2O <=> UDP + 2,4-Diacetamido-2,4,6-trideoxy-D-mannopyranose (R10187, EC 3.2.1.184). Catalysed by GDP/UDP-N,N'-diacetylbacillosamine 2-epimerase (hydrolysing): Mbur_1587.
Step 2: 2,4-Diacetamido-2,4,6-trideoxy-D-mannopyranose <=> N,N'-Diacetyllegionaminate. 2,4-Diacetamido-2,4,6-trideoxy-D-mannopyranose + Phosphoenolpyruvate + H2O <=> N,N'-Diacetyllegionaminate + Orthophosphate (R10304, EC 2.5.1.101). Catalysed by N,N'-diacetyllegionaminate synthase: Mbur_1586.
Step 3: N,N'-Diacetyllegionaminate <=> CMP-N,N'-diacetyllegionaminate. Reaction R10182. No gene is listed for this step.

## Further reactions
* 3-Oxohexanoyl-CoA <=> Butanoyl-CoA + Acetyl-CoA. Acetyl-CoA + Butanoyl-CoA <=> CoA + 3-Oxohexanoyl-CoA (R01177, EC 2.3.1.9). Catalysed by acetyl-CoA C-acetyltransferase: Mbur_1933.
* Dolichyl phosphate <=> N-Acetyl-D-glucosaminyldiphosphodolichol. UDP-N-acetyl-alpha-D-glucosamine + Dolichyl phosphate <=> UMP + N-Acetyl-D-glucosaminyldiphosphodolichol (R05969, EC 2.7.8.15). Catalysed by UDP-N-acetylglucosamine--dolichyl-phosphate N-acetylglucosaminephosphotransferase: Mbur_0124.
* 2-Oxoglutarate <=> L-Glutamate. L-Glutamate + NADP+ + H2O <=> 2-Oxoglutarate + Ammonia + NADPH + H+ (R00248, EC 1.4.1.13, 1.4.1.3). Catalysed by glutamate dehydrogenase (NAD(P)+): Mbur_1973; glutamate synthase (NADPH) small chain: Mbur_1328.
* 7,8-Dihydroneopterin <=> 6-(Hydroxymethyl)-7,8-dihydropterin. 7,8-Dihydroneopterin <=> Glycolaldehyde + 6-(Hydroxymethyl)-7,8-dihydropterin (R03504, EC 4.1.2.25). Catalysed by dihydroneopterin aldolase: Mbur_2202.
* 6-(Hydroxymethyl)-7,8-dihydropterin <=> 6-Hydroxymethyl-7,8-dihydropterin diphosphate. ATP + 6-(Hydroxymethyl)-7,8-dihydropterin <=> AMP + 6-Hydroxymethyl-7,8-dihydropterin diphosphate (R03503, EC 2.7.6.3). Catalysed by 2-amino-4-hydroxy-6-hydroxymethyldihydropteridine diphosphokinase: Mbur_0184.
* 6-(Hydroxymethyl)-7,8-dihydropterin <=> Dihydropteroate. 6-(Hydroxymethyl)-7,8-dihydropterin + 4-Aminobenzoate <=> Dihydropteroate + H2O (R03066, EC 2.5.1.15). Catalysed by dihydropteroate synthase: folP (Mbur_1815).
* 6-Hydroxymethyl-7,8-dihydropterin diphosphate <=> Dihydropteroate. 6-Hydroxymethyl-7,8-dihydropterin diphosphate + 4-Aminobenzoate <=> Diphosphate + Dihydropteroate (R03067, EC 2.5.1.15). Catalysed by dihydropteroate synthase: folP.
* S-Methyl-5-thio-D-ribose 1-phosphate <=> S-Methyl-5-thio-D-ribulose 1-phosphate (R04420, EC 5.3.1.23). Catalysed by methylthioribose-1-phosphate isomerase: Mbur_2118.
* 5-Oxopentanoate <=> Glutarate. 5-Oxopentanoate + NAD+ + H2O <=> Glutarate + NADH + H+ (R02401, EC 1.2.1.20). Catalysed by succinate-semialdehyde dehydrogenase / glutarate-semialdehyde dehydrogenase: Mbur_0175.
* alpha-D-Glucose 6-phosphate <=> beta-D-Glucose 6-phosphate (R02739, EC 5.3.1.9). Catalysed by glucose-6-phosphate isomerase, archaeal: Mbur_1503.
* 2-Phosphoglycolate <=> Glycolate. 2-Phosphoglycolate + H2O <=> Glycolate + Orthophosphate (R01334, EC 3.1.3.18). Catalysed by phosphoglycolate phosphatase: Mbur_2034.
* Glycolate + Oxygen <=> Glyoxylate + Hydrogen peroxide (R00475, EC 1.1.3.15). Catalysed by glycolate dehydrogenase FAD-linked subunit: glcD (Mbur_0953), glcD (Mbur_1773).
* Adenylyl-[sulfur-carrier protein] <=> Thiocarboxy-[sulfur-carrier protein]. [Enzyme]-S-sulfanylcysteine + Adenylyl-[sulfur-carrier protein] + Reduced acceptor <=> AMP + Thiocarboxy-[sulfur-carrier protein] + [Enzyme]-cysteine + Acceptor (R07461, EC 2.8.1.4). Catalysed by tRNA uracil 4-sulfurtransferase: Mbur_1320.
* 4-Hydroxy-3-polyprenylbenzoate <=> 2-Polyprenylphenol. 2-Polyprenylphenol + CO2 <=> 4-Hydroxy-3-polyprenylbenzoate (R04985, EC 4.1.1.98). Catalysed by flavin prenyltransferase: Mbur_1414.
* UDP-glucose <=> UDP-glucuronate. UDP-glucose + H2O + 2 NAD+ <=> UDP-glucuronate + 2 NADH + 2 H+ (R00286, EC 1.1.1.22). Catalysed by UDPglucose 6-dehydrogenase: Mbur_1796.
* N-Succinyl-2-L-amino-6-oxoheptanedioate <=> N-Succinyl-LL-2,6-diaminoheptanedioate. N-Succinyl-LL-2,6-diaminoheptanedioate + 2-Oxoglutarate <=> N-Succinyl-2-L-amino-6-oxoheptanedioate + L-Glutamate (R04475, EC 2.6.1.17). Catalysed by acetylornithine/N-succinyldiaminopimelate aminotransferase: Mbur_2204.
* Adenosyl cobyrinate a,c diamide <=> Adenosyl cobyrinate hexaamide. Adenosyl cobyrinate a,c diamide + 4 L-Glutamine + 4 ATP + 4 H2O <=> Adenosyl cobyrinate hexaamide + 4 L-Glutamate + 4 Orthophosphate + 4 ADP (R05225, EC 6.3.5.10). Catalysed by adenosylcobyric acid synthase: cbiP (Mbur_2361).
* Adenosyl cobyrinate hexaamide <=> Adenosyl cobinamide. ATP + Adenosyl cobyrinate hexaamide + (R)-1-Aminopropan-2-ol <=> ADP + Orthophosphate + Adenosyl cobinamide (R07302, EC 6.3.1.10). Catalysed by adenosylcobinamide-phosphate synthase: cbiB (Mbur_2090).
* Adenosyl cobyrinate hexaamide <=> Adenosyl cobinamide phosphate. Adenosyl cobyrinate hexaamide + D-1-Aminopropan-2-ol O-phosphate + ATP <=> Adenosyl cobinamide phosphate + ADP + Orthophosphate (R06529, EC 6.3.1.10). Catalysed by adenosylcobinamide-phosphate synthase: cbiB.
* Adenosyl cobinamide phosphate <=> Adenosine-GDP-cobinamide. Adenosyl cobinamide phosphate + GTP <=> Adenosine-GDP-cobinamide + Diphosphate (R05222, EC 2.7.7.62). Catalysed by adenosylcobinamide-phosphate guanylyltransferase: Mbur_2088, cobY (Mbur_2093).
* Adenosine-GDP-cobinamide + alpha-Ribazole <=> Cobamide coenzyme. Cobamide coenzyme + GMP <=> Adenosine-GDP-cobinamide + alpha-Ribazole (R05223, EC 2.7.8.26). Catalysed by adenosylcobinamide-GDP ribazoletransferase: cobS (Mbur_2092).
* Phenylacetic acid <=> Phenylacetyl-CoA. ATP + Phenylacetic acid + CoA <=> AMP + Diphosphate + Phenylacetyl-CoA (R02539, EC 6.2.1.30). Catalysed by phenylacetate-CoA ligase: Mbur_0207, Mbur_0339, Mbur_0760.
* (Z)-But-2-ene-1,2,3-tricarboxylate <=> (2S,3R)-3-Hydroxybutane-1,2,3-tricarboxylate. (2S,3R)-3-Hydroxybutane-1,2,3-tricarboxylate <=> (Z)-But-2-ene-1,2,3-tricarboxylate + H2O (R04425, EC 4.2.1.99). Catalysed by aconitate hydratase 2 / 2-methylisocitrate dehydratase: acnB.
* L-Leucine <=> 4-Methyl-2-oxopentanoate. L-Leucine + 2-Oxoglutarate <=> 4-Methyl-2-oxopentanoate + L-Glutamate (R01090, EC 2.6.1.42). Catalysed by branched-chain amino acid aminotransferase: ilvE.
* Oxaloacetate <=> L-Aspartate. L-Aspartate + 2-Oxoglutarate <=> Oxaloacetate + L-Glutamate (R00355, EC 2.6.1.1). Catalysed by aspartate aminotransferase: Mbur_0428, Mbur_1888.
* Indoleglycerol phosphate <=> Indole. Indoleglycerol phosphate <=> Indole + D-Glyceraldehyde 3-phosphate (R02340, EC 4.2.1.20). Catalysed by tryptophan synthase alpha chain: trpA; tryptophan synthase beta chain: trpB1; tryptophan synthase beta chain: trpB2.
* Hydroxylamine <=> Nitrite. Hydroxylamine + H2O + 4 Ferricytochrome c <=> Nitrite + 4 Ferrocytochrome c + 5 H+ (R10164, EC 1.7.2.6). Catalysed by hydroxylamine dehydrogenase: Mbur_0467.
* 7,8-Dihydroneopterin 3'-triphosphate <=> 6-Carboxy-5,6,7,8-tetrahydropterin. 7,8-Dihydroneopterin 3'-triphosphate + H2O <=> 6-Carboxy-5,6,7,8-tetrahydropterin + Acetaldehyde + Triphosphate (R09959, EC 4.1.2.50). Catalysed by 6-pyruvoyltetrahydropterin/6-carboxytetrahydropterin synthase: Mbur_1269.
* 6-Carboxy-5,6,7,8-tetrahydropterin <=> 7-Carboxy-7-carbaguanine. 6-Carboxy-5,6,7,8-tetrahydropterin <=> 7-Carboxy-7-carbaguanine + Ammonia (R10002, EC 4.3.99.3). Catalysed by 7-carboxy-7-deazaguanine synthase: Mbur_1270.
* 7-Carboxy-7-carbaguanine <=> 7-Cyano-7-carbaguanine. 2 ATP + Ammonia + 7-Carboxy-7-carbaguanine <=> 2 AMP + 2 Diphosphate + 7-Cyano-7-carbaguanine (R09978, EC 6.3.4.20). Catalysed by 7-cyano-7-deazaguanine synthase: queC (Mbur_1272).
* 5,10-Methylenetetrahydrofolate <=> 5-Methyltetrahydrofolate. 5-Methyltetrahydrofolate + NAD+ <=> 5,10-Methylenetetrahydrofolate + NADH + H+ (R07168, EC 1.5.1.54). Catalysed by methylenetetrahydrofolate reductase (NADH): Mbur_1847.
* Tetrahydrofolate + Acetyl-CoA <=> CO + 5-Methyltetrahydrofolate. Tetrahydrofolate + Acetyl-CoA <=> 5-Methyltetrahydrofolate + CoA + CO (R10243, EC 2.1.1.258, 2.3.1.169). Catalysed by acetyl-CoA decarbonylase/synthase, CODH/ACS complex subunit delta: Mbur_0862; acetyl-CoA decarbonylase/synthase, CODH/ACS complex subunit gamma: Mbur_0863.
* IMP <=> Inosine. IMP + H2O <=> Inosine + Orthophosphate (R01126, EC 3.1.3.5). Catalysed by 5'/3'-nucleotidase: surE.
* AMP <=> Adenosine. AMP + H2O <=> Adenosine + Orthophosphate (R00183, EC 3.1.3.5). Catalysed by 5'/3'-nucleotidase: surE.
* 7,8-Dihydroneopterin 3'-triphosphate <=> 6-Pyruvoyltetrahydropterin. 7,8-Dihydroneopterin 3'-triphosphate <=> 6-Pyruvoyltetrahydropterin + Triphosphate (R04286, EC 4.2.3.12). Catalysed by 6-pyruvoyltetrahydropterin/6-carboxytetrahydropterin synthase: Mbur_1269.
* Ammonia <=> L-Glutamine. ATP + L-Glutamate + Ammonia <=> ADP + Orthophosphate + L-Glutamine (R00253, EC 6.3.1.2). Catalysed by glutamine synthetase: Mbur_1975.
* 3-Sulfopyruvate <=> Sulfoacetaldehyde. 3-Sulfopyruvate <=> Sulfoacetaldehyde + CO2 (R05774, EC 4.1.1.79). Catalysed by sulfopyruvate decarboxylase subunit alpha: comD (Mbur_1458); sulfopyruvate decarboxylase subunit beta: comE (Mbur_1459).
* Sulfoacetaldehyde <=> Coenzyme M. [Protein]-S-sulfanyl-L-cysteine + Sulfoacetaldehyde + 4 Reduced ferredoxin + 4 H+ <=> [Protein]-L-cysteine + Coenzyme M + 4 Oxidized ferredoxin (R09153, EC 2.8.1.17). Catalysed by sulfoacetaldehyde sulfurtransferase: Mbur_1460.
* L-Aspartate <=> beta-Alanine. L-Aspartate <=> beta-Alanine + CO2 (R00489, EC 4.1.1.11). Catalysed by tyrosine decarboxylase / aspartate 1-decarboxylase: Mbur_1732.
* O-Phospho-L-homoserine <=> L-Threonine. O-Phospho-L-homoserine + H2O <=> L-Threonine + Orthophosphate (R01466, EC 4.2.3.1). Catalysed by threonine synthase: Mbur_0457.
* UDP-2,3-diacetamido-2,3-dideoxy-alpha-D-glucuronate <=> UDP-2,3-diacetamido-2,3-dideoxy-alpha-D-mannuronate (R09600, EC 5.1.3.23). Catalysed by UDP-GlcNAc3NAcA epimerase: Mbur_2022.
* 1D-myo-Inositol 3-phosphate <=> myo-Inositol. 1D-myo-Inositol 3-phosphate + H2O <=> myo-Inositol + Orthophosphate (R01187, EC 3.1.3.25). Catalysed by myo-inositol-1(or 4)-monophosphatase: Mbur_0852.
* 3'-Phosphoadenylyl sulfate <=> Sulfite. Thioredoxin + 3'-Phosphoadenylyl sulfate <=> Thioredoxin disulfide + Sulfite + Adenosine 3',5'-bisphosphate (R02021, EC 1.8.4.8). Catalysed by phosphoadenosine phosphosulfate reductase: Mbur_1327, Mbur_1929.
* Sulfite <=> Hydrogen sulfide. Hydrogen sulfide + 3 NADP+ + 3 H2O <=> Sulfite + 3 NADPH + 3 H+ (R00858, EC 1.8.1.2). Catalysed by anaerobic sulfite reductase subunit C: Mbur_2218.
* (S)-1-Pyrroline-5-carboxylate <=> L-Proline. L-Proline + NAD+ <=> (S)-1-Pyrroline-5-carboxylate + NADH + H+ (R01248, EC 1.5.1.2). Catalysed by pyrroline-5-carboxylate reductase: proC.
* Succinate semialdehyde <=> Succinate. Succinate semialdehyde + NAD+ + H2O <=> Succinate + NADH + H+ (R00713, EC 1.2.1.16, 1.2.1.24). Catalysed by succinate-semialdehyde dehydrogenase / glutarate-semialdehyde dehydrogenase: Mbur_0175; succinate-semialdehyde dehydrogenase: Mbur_1940.
* Succinate semialdehyde <=> Succinate. Succinate semialdehyde + NADP+ + H2O <=> Succinate + NADPH + H+ (R00714, EC 1.2.1.16, 1.2.1.79). Catalysed by succinate-semialdehyde dehydrogenase / glutarate-semialdehyde dehydrogenase: Mbur_0175; succinate-semialdehyde dehydrogenase: Mbur_1940.
* Methanol <=> 2-(Methylthio)ethanesulfonate. Methanol + Coenzyme M <=> 2-(Methylthio)ethanesulfonate + H2O (R09098, EC 2.1.1.246, 2.1.1.90). Catalysed by methanol---5-hydroxybenzimidazolylcobamide Co-methyltransferase: Mbur_0812, Mbur_0814; [methyl-Co(III) methanol/glycine betaine-specific corrinoid protein]:coenzyme M methyltransferase: mtaA (Mbur_0452), Mbur_0808, mtaA (Mbur_1005); methanol corrinoid protein: Mbur_0811, Mbur_0813.
* Phosphatidylserine <=> Phosphatidylethanolamine. Phosphatidylserine <=> Phosphatidylethanolamine + CO2 (R02055, EC 4.1.1.65). Catalysed by phosphatidylserine decarboxylase: Mbur_2197.
* L-Arogenate <=> L-Phenylalanine. L-Arogenate <=> L-Phenylalanine + H2O + CO2 (R00691, EC 4.2.1.51). Catalysed by prephenate dehydratase: Mbur_0806.
* L-Ornithine <=> Putrescine. L-Ornithine <=> Putrescine + CO2 (R00670, EC 4.1.1.17). Catalysed by ornithine decarboxylase: Mbur_1867.
* D-Glucose 1-phosphate <=> D-Glucose 6-phosphate (R08639, EC 5.4.2.2). Catalysed by phosphomannomutase / phosphoglucomutase: Mbur_2115.
* UDP-N-acetyl-D-mannosamine <=> UDP-N-acetyl-D-mannosaminouronate. UDP-N-acetyl-D-mannosamine + 2 NAD+ + H2O <=> UDP-N-acetyl-D-mannosaminouronate + 2 NADH + 2 H+ (R03317, EC 1.1.1.336). Catalysed by UDP-N-acetyl-D-mannosaminuronic acid dehydrogenase: Mbur_0049, Mbur_2029.
* D-Ribose 5-phosphate <=> 5-Phospho-alpha-D-ribose 1-diphosphate. ATP + D-Ribose 5-phosphate <=> AMP + 5-Phospho-alpha-D-ribose 1-diphosphate (R01049, EC 2.7.6.1). Catalysed by ribose-phosphate pyrophosphokinase: Mbur_1877.
